One subsystem of 2702.147 (emmamglass/Gardnerella_Pangenome), a genome-scale metabolic model of Gardnerella vaginalis: 4 reactions and 4 genes.
The model file names no subsystems; reactions are grouped by the subsystem or pathway that their identifiers have in BiGG, VMH, KEGG or MetaCyc, so a group may be only a fragment of its pathway.
The model names genes by KEGG entries, such as gva:HMPREF0424_0607. These are probably homologs, not this organism's own genes.

reaction | equation | compartment | EC | gene rule | PMID
NTP:pyruvate O2-phosphotransferase | NTP + Pyruvate <-> NDP + Phosphoenolpyruvate + H+ | cytosol | 2.7.1.40 | gva:HMPREF0424_0607 | -
Phosphoenolpyruvate Carboxylase | H2O + CO2 + Phosphoenolpyruvate <-> Phosphate + Oxaloacetate + H+ | cytosol | 4.1.1.31 | gva:HMPREF0424_0018 | -
Glyoxalase Ii | (R)-S-Lactoylglutathione + H2O <-> GSH + D-Lactate + H+ | cytosol | 3.1.2.6 | hde:HDEF_2129 | -
Pyruvate Formate Lyase | CoA + Pyruvate <-> Acetyl-CoA + Formate | cytosol | 2.3.1.54 | gva:HMPREF0424_0886 | -

Genes: gva:HMPREF0424_0607, hde:HDEF_2129, gva:HMPREF0424_0886, gva:HMPREF0424_0018

Subsystem: Pyruvate metabolism